# Basal transcription factors - Methanococcus maripaludis X1
KEGG pathway mmd03022
Organism: Methanococcus maripaludis X1 (Prokaryotes > Archaea > Methanobacteriota > Methanococcus)
Genes are placed on KEGG's reference pathway by orthology. The organism may not use every step.
Class: Genetic Information Processing > Transcription

Genes:
* tfb (GYY_00210): transcription initiation factor IIB [K03124]
* GYY_01310: transcription factor [K03120]
* GYY_00185: transcription initiation factor E subunit alpha [K03136]
